Cardiolipin Biosynthesis CL(i-14:0/i-16:0/a-25:0/i-20:0) (SMP0063059, PW064018)

Organism: Homo sapiens
Category: Disease

Reactions:
1. NADH + Dihydroxyacetone phosphate + Hydrogen Ion => NAD + Glycerol 3-phosphate; catalysed by Glycerol-3-phosphate dehydrogenase [NAD(+)], cytoplasmic (GPD1)
2. Isotetradecanoyl-CoA + Glycerol 3-phosphate => Coenzyme A + LPA(i-14:0/0:0); catalysed by Glycerol-3-phosphate acyltransferase 1, mitochondrial (GPAM)
3. LPA(i-14:0/0:0) + Isohexadecanoyl-CoA => Coenzyme A + PA(i-14:0/i-16:0); catalysed by 1-acyl-sn-glycerol-3-phosphate acyltransferase epsilon (AGPAT5)
4. Cytidine triphosphate + PA(i-14:0/i-16:0) => CDP-DG(i-14:0/i-16:0) + Pyrophosphate; catalysed by Phosphatidate cytidylyltransferase 2 (CDS2); EC 2.7.7.41
5. CDP-DG(i-14:0/i-16:0) + Glycerol 3-phosphate => Cytidine monophosphate + PGP(i-14:0/i-16:0); catalysed by CDP-diacylglycerol--glycerol-3-phosphate 3-phosphatidyltransferase, mitochondrial (PGS1); EC 2.7.8.5
6. Water + PGP(i-14:0/i-16:0) => PG(i-14:0/i-16:0) + Phosphate; catalysed by Phosphatidylglycerophosphatase and protein-tyrosine phosphatase 1 (PTPMT1)
7. PG(i-14:0/i-16:0) + CDP-DG(a-25:0/i-20:0) => Cytidine monophosphate + CL(i-14:0/i-16:0/a-25:0/i-20:0); catalysed by Cardiolipin synthase (CRLS1)

Linked pathways:
Glycolysis via Dihydroxyacetone phosphate

Proteins:
Phosphatidate cytidylyltransferase 2 (CDS2, O95674); Cardiolipin synthase (CRLS1, Q9UJA2); CDP-diacylglycerol--glycerol-3-phosphate 3-phosphatidyltransferase, mitochondrial (PGS1, Q32NB8); Glycerol-3-phosphate acyltransferase 1, mitochondrial (GPAM, Q9HCL2); Glycerol-3-phosphate dehydrogenase [NAD(+)], cytoplasmic (GPD1, P21695); Phosphatidylglycerophosphatase and protein-tyrosine phosphatase 1 (PTPMT1, Q8WUK0); 1-acyl-sn-glycerol-3-phosphate acyltransferase epsilon (AGPAT5, Q9NUQ2)

Metabolites:
CDP-DG(a-25:0/i-20:0); CDP-DG(i-14:0/i-16:0); CL(i-14:0/i-16:0/a-25:0/i-20:0); Coenzyme A; Cytidine monophosphate; Cytidine triphosphate; Dihydroxyacetone phosphate; Glycerol 3-phosphate; Hydrogen Ion; Isohexadecanoyl-CoA; Isotetradecanoyl-CoA; LPA(i-14:0/0:0); NAD; NADH; PA(i-14:0/i-16:0); PG(i-14:0/i-16:0); PGP(i-14:0/i-16:0); Phosphate; Pyrophosphate; Water

Description:
Cardiolipin (CL) is an important component of the inner mitochondrial membrane where it constitutes about 20% of the total lipid composition. It is essential for the optimal function of numerous enzymes that are involved in mitochondrial energy metabolism. (Wikipedia) Cardiolipin biosynthesis occurs mainly in the mitochondria, but there also exists an alternative synthesis route for CDP-diacylglycerol that takes place in the endoplasmic reticulum. This second route may supplement this pathway. All membrane-localized enzymes are coloured dark green in the image. First, dihydroxyacetone phosphate (or glycerone phosphate) from glycolysis is used by the cytosolic enzyme glycerol-3-phosphate dehydrogenase [NAD(+)] to synthesize sn-glycerol 3-phosphate. Second, the mitochondrial outer membrane enzyme glycerol-3-phosphate acyltransferase esterifies an acyl-group to the sn-1 position of sn-glycerol 3-phosphate to form 1-acyl-sn-glycerol 3-phosphate (lysophosphatidic acid or LPA). Third, the enzyme 1-acyl-sn-glycerol-3-phosphate acyltransferase converts LPA into phosphatidic acid (PA or 1,2-diacyl-sn-glycerol 3-phosphate) by esterifying an acyl-group to the sn-2 position of the glycerol backbone. PA is then transferred to the inner mitochondrial membrane to continue cardiolipin synthesis. Fourth, magnesium-dependent phosphatidate cytidylyltransferase catalyzes the conversion of PA into CDP-diacylglycerol. Fifth, CDP-diacylglycerol--glycerol-3-phosphate 3-phosphatidyltransferase synthesizes phosphatidylglycerophosphate (PGP). Sixth, phosphatidylglycerophosphatase and protein-tyrosine phosphatase dephosphorylates PGP to form phosphatidylglycerol (PG). Last, cardiolipin synthase catalyzes the synthesis of cardiolipin by transferring a phosphatidyl group from a second CDP-diacylglycerol to PG. It requires a divalent metal cation cofactor. Newly synthesized cardiolipins undergo remodeling, a process carried out by the enzyme tafazzin. A mutated tafazzin gene disrupts this post-synthetic remodeling and causes Barth syndrome (BTHS), an X-linked human disease (PMID: 16973164). BTHS patients seem to lack acyl specificity and consequently, many potential cardiolipin species can exist (PMID: 16226238).

References:
PMID 16678169, PMID 21173190, PMID 22409430, PMID 18238778, PMID 16460752, PMID 24549054, PMID 7772607, PMID 14702039, PMID 17974005